One subsystem of Path2Models BMID000000140461, a genome-scale metabolic model of Kangiella koreensis (strain DSM 16069 / KCTC 12182 / SW-125): 12 reactions and 19 genes.
The model assigns no subsystems; reactions are grouped by the KEGG pathway of their KEGG reaction, so a group may be only a fragment of its pathway. Arrows are two-way because the pipeline did not curate directions.

1. O3-acetyl-L-serine:hydrogen-sulfide 2-amino-2-carboxyethyltransferase, EC 2.5.1.47, 2.5.1.49, 2.5.1.65, 4.2.99.8
   acetate + L-cysteine zwitterion <=> O-acetyl-L-serine zwitterion + hydrogen sulfide  (intracellular)
   Genes: Kkor_0123 or Kkor_1615 or MetaCyc_GHCO_123_MONOMER or MetaCyc_GHCO_1653_MONOMER
   KEGG R00897

2. acetyl-CoA:L-serine O-acetyltransferase, EC 2.3.1.30
   CoA + O-acetyl-L-serine zwitterion <=> acetyl-CoA(4-) + L-serine  (intracellular)
   Genes: Kkor_1508 or MetaCyc_GHCO_1542_MONOMER
   KEGG R00586

3. O4-succinyl-L-homoserine:hydrogen sulfide S-(3-amino-3-carboxypropyl)transferase, EC 2.5.1.-, 2.5.1.48, 4.2.99.9
   O-succinyl-L-homoserinate(1-) + hydrogen sulfide <=> homocysteine zwitterion + succinate(2-)  (intracellular)
   Genes: Kkor_1612
   KEGG R01288

4. hydrogen-sulfide:NADP+ oxidoreductase, EC 1.8.1.2, 1.8.2.2
   3 H2O + 3 NADP(+) + hydrogen sulfide <=> 3 H(+) + 3 NADPH + HSO(3)(-)  (intracellular)
   Genes: Kkor_0726 or Kkor_0727 or MetaCyc_GHCO_742_MONOMER
   KEGG R00858

5. adenosine 3',5'-bisphosphate,sulfite:oxidized-thioredoxin oxidoreductase (3'-phosphoadenosine-5'-phosphosulfate -forming), EC 1.8.4.8
   H(+) + thioredoxin disulfide + adenosine 3',5'-bisphosphate + HSO(3)(-) <=> thioredoxin + 3'-phosphoadenosine-5'-phosphosulfate  (intracellular)
   Genes: Kkor_0728 or MetaCyc_GHCO_743_MONOMER
   KEGG R02021

6. ATP:adenylylsulfate 3'-phosphotransferase, EC 2.7.1.25
   H(+) + 3'-phosphoadenosine-5'-phosphosulfate + ADP <=> adenosine 5'-phosphosulfate + ATP  (intracellular)
   Genes: Kkor_0936 or Kkor_0914 or MetaCyc_GHCO_953_MONOMER
   KEGG R00509

7. ATP:sulfate adenylyltransferase, EC 2.7.7.4
   H(+) + ATP + sulfate <=> diphosphate(3-) + adenosine 5'-phosphosulfate  (intracellular)
   Genes: Kkor_0933 or Kkor_0934 or MetaCyc_GHCO_950_MONOMER or MetaCyc_GHCO_951_MONOMER
   KEGG R00529

8. 3'-Phospho-5'-adenylyl sulfate 3'-phosphohydrolase, EC 3.1.3.7
   H2O + 3'-phosphoadenosine-5'-phosphosulfate <=> adenosine 5'-phosphosulfate + phosphate  (intracellular)
   Genes: Kkor_0914 or Kkor_0936
   KEGG R00508

9. ADP:sulfate adenylyltransferase, EC 2.7.7.5
   H(+) + sulfate + ADP <=> adenosine 5'-phosphosulfate + phosphate  (intracellular)
   Genes: Kkor_0933 or Kkor_0934
   KEGG R00530

10. Adenylylsulfate sulfohydrolase, EC 3.6.2.1
   H2O + adenosine 5'-phosphosulfate <=> 2 H(+) + AMP + sulfate  (intracellular)
   Genes: Kkor_0933 or Kkor_0934
   KEGG R00531

11. Hydrogen-sulfide:ferredoxin oxidoreductase, EC 1.8.7.1
   8 H(+) + 3 reduced ferredoxin + HSO(3)(-) <=> 3 oxidized ferredoxin + 3 H2O + hydrogen sulfide  (intracellular)
   Genes: Kkor_0726 or Kkor_0727
   KEGG R00859

12. hydrogen-sulfide:acceptor oxidoreductase, EC 1.8.99.1
   3 H2O + hydrogen sulfide + an oxidized electron acceptor <=> 6 H(+) + AH2 + HSO(3)(-)  (intracellular)
   Genes: Kkor_0726 or Kkor_0727
   KEGG R00861

Genes: Kkor_0933, Kkor_0934, MetaCyc_GHCO_950_MONOMER, MetaCyc_GHCO_951_MONOMER, Kkor_0936, Kkor_0914, MetaCyc_GHCO_953_MONOMER, Kkor_1612, Kkor_0123, Kkor_1615, MetaCyc_GHCO_123_MONOMER, MetaCyc_GHCO_1653_MONOMER, Kkor_1508, MetaCyc_GHCO_1542_MONOMER, Kkor_0728, MetaCyc_GHCO_743_MONOMER, Kkor_0726, Kkor_0727, MetaCyc_GHCO_742_MONOMER

Subsystem: Sulfur metabolism